Organism: Rattus norvegicus
Category: Metabolic
Propagated by homology from PW020810

Description
A triglyceride (TG, triacylglycerol, TAG, or triacylglyceride) is an ester derived from glycerol and three fatty acids. Triglycerides are the main constituents of body fat in humans and other animals, as well as vegetable fat. They are also present in the blood to enable the bidirectional transference of adipose fat and blood glucose from the liver, and are a major component of human skin oils. (Wikipedia) De novo biosynthesis of triglycerides is also known as the phosphatidic acid pathway, and it is mainly associated with the liver and adipose tissue. All membrane-localized enzymes are coloured dark green in the image. First, dihydroxyacetone phosphate (or glycerone phosphate) from glycolysis is used by the cytosolic enzyme glycerol-3-phosphate dehydrogenase [NAD(+)] to synthesize sn-glycerol 3-phosphate. Second, the mitochondrial outer membrane enzyme glycerol-3-phosphate acyltransferase esterifies an acyl-group to the sn-1 position of sn-glycerol 3-phosphate to form 1-acyl-sn-glycerol 3-phosphate (lysophosphatidic acid or LPA). The next three steps are localized to the endoplasmic reticulum membrane. The enzyme 1-acyl-sn-glycerol-3-phosphate acyltransferase converts LPA into phosphatidic acid (1,2-diacyl-sn-glycerol 3-phosphate) by esterifying an acyl-group to the sn-2 position of the glycerol backbone. Next, magnesium-dependent phosphatidate phosphatase catalyzes the conversion of phosphatidic acid into diacylglycerol. Last, the enzyme diacylglycerol O-acyltransferase synthesizes triacylglycerol from diacylglycerol and a fatty acyl-CoA.

Reactions among these elements
1. Dihydroxyacetone phosphate + NADH => Glycerol 3-phosphate + NAD; catalyst: Glycerol-3-phosphate dehydrogenase [NAD(+)], cytoplasmic
2. Docosanoyl-CoA + Glycerol 3-phosphate => Coenzyme A + LysoPA(22:0/0:0); catalyst: Glycerol-3-phosphate acyltransferase (Gpat2)
3. LysoPA(22:0/0:0) + Osbondoyl-CoA => Coenzyme A + PA(22:0/22:5(4Z,7Z,10Z,13Z,16Z)); catalyst: 1-Acyl-sn-glycerol-3-phosphate acyltransferase
4. PA(22:0/22:5(4Z,7Z,10Z,13Z,16Z)) + Water => DG(22:0/22:5(4Z,7Z,10Z,13Z,16Z)/0:0) + Phosphate; catalyst: Phosphatidate phosphatase
5. DG(22:0/22:5(4Z,7Z,10Z,13Z,16Z)/0:0) + Stearidonoyl-CoA => TG(22:0/22:5(4Z,7Z,10Z,13Z,16Z)/18:4(6Z,9Z,12Z,15Z)) + Coenzyme A; catalyst: Diacylglycerol O-acyltransferase

Proteins
Glycerol-3-phosphate dehydrogenase [NAD(+)], cytoplasmic (Gpd1, Q5I0F4)

Metabolites
Coenzyme A; DG(22:0/22:5(4Z,7Z,10Z,13Z,16Z)/0:0); Dihydroxyacetone phosphate; Docosanoyl-CoA; Glycerol 3-phosphate; Hydrogen Ion; LysoPA(22:0/0:0); NAD; NADH; Osbondoyl-CoA; PA(22:0/22:5(4Z,7Z,10Z,13Z,16Z)); Phosphate; Stearidonoyl-CoA; TG(22:0/22:5(4Z,7Z,10Z,13Z,16Z)/18:4(6Z,9Z,12Z,15Z)); Water

Pathway: De Novo Triacylglycerol Biosynthesis TG(22:0/22:5(4Z,7Z,10Z,13Z,16Z)/18:4(6Z,9Z,12Z,15Z)) (PW171432)